ecModel (SysBioChalmers/EnzymeConstrained_humanModels): Propanoate metabolism
Organism: Homo sapiens
94 reactions and 36 genes.

reaction | equation | compartment | EC | gene rule | PMID
(No1) | 2-oxobutyrate [mitochondria] + CoA [mitochondria] + NAD+ [mitochondria] + 4.8393e-07 prot_P09622 [extracellular] + 4.8393e-07 prot_P11182 [extracellular] + 4.8393e-07 prot_P12694 [extracellular] + 4.8393e-07 prot_P21953 [extracellular] → CO2 [mitochondria] + NADH [mitochondria] + propanoyl-CoA [mitochondria] | several | - | BCKDHB and DLD and DBT and BCKDHA | -
(arm) | FAD + propanoyl-CoA → pmet_HMR_3212 | mitochondria | - | ACAD10 or ACADM or ACADS or ACAD8 or ACAD9 or ACADSB or ACAD11 | -
(No1) | pmet_HMR_3212 [mitochondria] + 2.8637e-08 prot_Q6JQN1 [extracellular] → acrylyl-CoA [mitochondria] + FADH2 [mitochondria] | several | - | ACAD10 | -
(reversible) (arm) | acrylyl-CoA + FADH2 → pmet_HMR_3212_REV | mitochondria | - | ACAD10 or ACADM or ACADS or ACAD8 or ACAD9 or ACADSB or ACAD11 | -
(reversible) (No1) | 2.8637e-08 prot_Q6JQN1 [extracellular] + pmet_HMR_3212_REV [mitochondria] → FAD [mitochondria] + propanoyl-CoA [mitochondria] | several | - | ACAD10 | -
(arm) | AMP + PPi + propanoyl-CoA → pmet_HMR_3797 | mitochondria | - | ACSS2 or ACSS1 | -
(No1) | 2.9551e-08 prot_Q9NR19 [extracellular] + pmet_HMR_3797 [mitochondria] → ATP [mitochondria] + CoA [mitochondria] + propanoate [mitochondria] | several | - | ACSS2 | -
(arm) | ATP + H+ + propanoate → pmet_HMR_4460 | mitochondria | - | ACSS2 or ACSS1 | -
(No1) | 2.7612e-06 prot_Q9NR19 [extracellular] + pmet_HMR_4460 [mitochondria] → PPi [mitochondria] + propinol adenylate [mitochondria] | several | - | ACSS2 | -
(reversible) (arm) | PPi + propinol adenylate → pmet_HMR_4460_REV | mitochondria | - | ACSS2 or ACSS1 | -
(reversible) (No1) | 2.9551e-08 prot_Q9NR19 [extracellular] + pmet_HMR_4460_REV [mitochondria] → ATP [mitochondria] + H+ [mitochondria] + propanoate [mitochondria] | several | - | ACSS2 | -
(reversible) (arm) | ATP + CoA + propanoate → pmet_HMR_3797_REV | mitochondria | - | ACSS2 or ACSS1 | -
(reversible) (No1) | 1.917e-06 prot_Q9NR19 [extracellular] + pmet_HMR_3797_REV [mitochondria] → AMP [mitochondria] + PPi [mitochondria] + propanoyl-CoA [mitochondria] | several | - | ACSS2 | -
Formation of 2-Methyl-3-Oxo-Valeryl Coa (No1) | 2 propanoyl-CoA [mitochondria] + 3.0864e-07 prot_P24752 [extracellular] → CoA [mitochondria] + 2-Methyl-3-Oxo-Valeryl Coenzyme A [mitochondria] | several | - | ACAT1 | -
Formation of 2-Methyl-3-Oxo-Valeryl Coa (reversible) (No1) | CoA [mitochondria] + 2-Methyl-3-Oxo-Valeryl Coenzyme A [mitochondria] + 9.4162e-06 prot_P24752 [extracellular] → 2 propanoyl-CoA [mitochondria] | several | - | ACAT1 | -
(reversible) (No2) | 1.917e-06 prot_Q9NUB1 [extracellular] + pmet_HMR_3797_REV [mitochondria] → AMP [mitochondria] + PPi [mitochondria] + propanoyl-CoA [mitochondria] | several | - | ACSS1 | -
(reversible) (No2) | 2.9551e-08 prot_Q9NUB1 [extracellular] + pmet_HMR_4460_REV [mitochondria] → ATP [mitochondria] + H+ [mitochondria] + propanoate [mitochondria] | several | - | ACSS1 | -
(No2) | 2.7612e-06 prot_Q9NUB1 [extracellular] + pmet_HMR_4460 [mitochondria] → PPi [mitochondria] + propinol adenylate [mitochondria] | several | - | ACSS1 | -
(No2) | 2.9551e-08 prot_Q9NUB1 [extracellular] + pmet_HMR_3797 [mitochondria] → ATP [mitochondria] + CoA [mitochondria] + propanoate [mitochondria] | several | - | ACSS1 | -
(reversible) (No2) | 1.4468e-05 prot_P11310 [extracellular] + pmet_HMR_3212_REV [mitochondria] → FAD [mitochondria] + propanoyl-CoA [mitochondria] | several | - | ACADM | -
(reversible) (No3) | 6.825e-06 prot_P16219 [extracellular] + pmet_HMR_3212_REV [mitochondria] → FAD [mitochondria] + propanoyl-CoA [mitochondria] | several | - | ACADS | -
(reversible) (No4) | 2.8637e-08 prot_Q9UKU7 [extracellular] + pmet_HMR_3212_REV [mitochondria] → FAD [mitochondria] + propanoyl-CoA [mitochondria] | several | - | ACAD8 | -
(reversible) (No5) | 2.8637e-08 prot_Q9H845 [extracellular] + pmet_HMR_3212_REV [mitochondria] → FAD [mitochondria] + propanoyl-CoA [mitochondria] | several | - | ACAD9 | -
(reversible) (No6) | 6.825e-06 prot_P45954 [extracellular] + pmet_HMR_3212_REV [mitochondria] → FAD [mitochondria] + propanoyl-CoA [mitochondria] | several | - | ACADSB | -
(reversible) (No7) | 2.8637e-08 prot_Q709F0 [extracellular] + pmet_HMR_3212_REV [mitochondria] → FAD [mitochondria] + propanoyl-CoA [mitochondria] | several | - | ACAD11 | -
(No2) | pmet_HMR_3212 [mitochondria] + 1.4468e-05 prot_P11310 [extracellular] → acrylyl-CoA [mitochondria] + FADH2 [mitochondria] | several | - | ACADM | -
(No3) | pmet_HMR_3212 [mitochondria] + 6.825e-06 prot_P16219 [extracellular] → acrylyl-CoA [mitochondria] + FADH2 [mitochondria] | several | - | ACADS | -
(No4) | pmet_HMR_3212 [mitochondria] + 2.8637e-08 prot_Q9UKU7 [extracellular] → acrylyl-CoA [mitochondria] + FADH2 [mitochondria] | several | - | ACAD8 | -
(No5) | pmet_HMR_3212 [mitochondria] + 2.8637e-08 prot_Q9H845 [extracellular] → acrylyl-CoA [mitochondria] + FADH2 [mitochondria] | several | - | ACAD9 | -
(No6) | pmet_HMR_3212 [mitochondria] + 6.825e-06 prot_P45954 [extracellular] → acrylyl-CoA [mitochondria] + FADH2 [mitochondria] | several | - | ACADSB | -
(No7) | pmet_HMR_3212 [mitochondria] + 2.8637e-08 prot_Q709F0 [extracellular] → acrylyl-CoA [mitochondria] + FADH2 [mitochondria] | several | - | ACAD11 | -
(No1) | H+ [cytosol] + malonyl-CoA [cytosol] + 2.0576e-06 prot_O95822 [extracellular] → acetyl-CoA [cytosol] + CO2 [cytosol] | several | - | MLYCD | -
(No1) | H+ [mitochondria] + malonyl-CoA [mitochondria] + 2.0576e-06 prot_O95822 [extracellular] → acetyl-CoA [mitochondria] + CO2 [mitochondria] | several | - | MLYCD | -
(No1) | H+ [peroxisome] + malonyl-CoA [peroxisome] + 2.0576e-06 prot_O95822 [extracellular] → acetyl-CoA [peroxisome] + CO2 [peroxisome] | several | - | MLYCD | -
(arm) | AMP + PPi + propanoyl-CoA → pmet_HMR_0153 | cytosol | - | ACSS2 or ACSS1 | -
(No1) | 2.9551e-08 prot_Q9NR19 [extracellular] + pmet_HMR_0153 [cytosol] → ATP [cytosol] + CoA [cytosol] + propanoate [cytosol] | several | - | ACSS2 | -
(arm) | ATP + H+ + propanoate → pmet_HMR_4459 | cytosol | - | ACSS2 or ACSS1 | -
(No1) | 2.7612e-06 prot_Q9NR19 [extracellular] + pmet_HMR_4459 [cytosol] → PPi [cytosol] + propinol adenylate [cytosol] | several | - | ACSS2 | -
(reversible) (arm) | CoA + propinol adenylate → pmet_HMR_4331_REV | cytosol | - | ACSS2 or ACSS1 | -
(reversible) (No1) | 1.917e-06 prot_Q9NR19 [extracellular] + pmet_HMR_4331_REV [cytosol] → AMP [cytosol] + H+ [cytosol] + propanoyl-CoA [cytosol] | several | - | ACSS2 | -
(arm) | AMP + H+ + propanoyl-CoA → pmet_HMR_4331 | cytosol | - | ACSS2 or ACSS1 | -
(No1) | 2.9551e-08 prot_Q9NR19 [extracellular] + pmet_HMR_4331 [cytosol] → CoA [cytosol] + propinol adenylate [cytosol] | several | - | ACSS2 | -
(reversible) (arm) | PPi + propinol adenylate → pmet_HMR_4459_REV | cytosol | - | ACSS2 or ACSS1 | -
(reversible) (No1) | 2.9551e-08 prot_Q9NR19 [extracellular] + pmet_HMR_4459_REV [cytosol] → ATP [cytosol] + H+ [cytosol] + propanoate [cytosol] | several | - | ACSS2 | -
Acetate Coenzyme A Ligase (ADP-Forming) (No1) | ATP [cytosol] + CoA [cytosol] + propanoate [cytosol] + 1.917e-06 prot_Q9NR19 [extracellular] → ADP [cytosol] + Pi [cytosol] + propanoyl-CoA [cytosol] | several | - | ACSS2 | -
(reversible) (arm) | ATP + CoA + propanoate → pmet_HMR_0153_REV | cytosol | - | ACSS2 or ACSS1 | -
(reversible) (No1) | 1.917e-06 prot_Q9NR19 [extracellular] + pmet_HMR_0153_REV [cytosol] → AMP [cytosol] + PPi [cytosol] + propanoyl-CoA [cytosol] | several | - | ACSS2 | -
(reversible) (No2) | 1.917e-06 prot_Q9NUB1 [extracellular] + pmet_HMR_0153_REV [cytosol] → AMP [cytosol] + PPi [cytosol] + propanoyl-CoA [cytosol] | several | - | ACSS1 | -
(reversible) (No2) | 2.9551e-08 prot_Q9NUB1 [extracellular] + pmet_HMR_4459_REV [cytosol] → ATP [cytosol] + H+ [cytosol] + propanoate [cytosol] | several | - | ACSS1 | -
(No2) | 2.9551e-08 prot_Q9NUB1 [extracellular] + pmet_HMR_4331 [cytosol] → CoA [cytosol] + propinol adenylate [cytosol] | several | - | ACSS1 | -
(reversible) (No2) | 1.917e-06 prot_Q9NUB1 [extracellular] + pmet_HMR_4331_REV [cytosol] → AMP [cytosol] + H+ [cytosol] + propanoyl-CoA [cytosol] | several | - | ACSS1 | -
(No2) | 2.7612e-06 prot_Q9NUB1 [extracellular] + pmet_HMR_4459 [cytosol] → PPi [cytosol] + propinol adenylate [cytosol] | several | - | ACSS1 | -
(No2) | 2.9551e-08 prot_Q9NUB1 [extracellular] + pmet_HMR_0153 [cytosol] → ATP [cytosol] + CoA [cytosol] + propanoate [cytosol] | several | - | ACSS1 | -
(No1) | 3-oxopropanoate [mitochondria] + CoA [mitochondria] + NAD+ [mitochondria] + 2.2046e-05 prot_Q02252 [extracellular] → acetyl-CoA [mitochondria] + CO2 [mitochondria] + NADH [mitochondria] | several | - | ALDH6A1 | -
(No1) | hydracrylate [mitochondria] + NAD+ [mitochondria] + 7.8006e-07 prot_Q15392 [extracellular] → 3-oxopropanoate [mitochondria] + H+ [mitochondria] + NADH [mitochondria] | several | - | DHCR24 | -
(No1) | 3-hydroxypropionyl-CoA [mitochondria] + H2O [mitochondria] + 9.838e-07 prot_Q6NVY1 [extracellular] → CoA [mitochondria] + H+ [mitochondria] + hydracrylate [mitochondria] | several | - | HIBCH | -
(arm) | 3-hydroxypropionyl-CoA + NADP+ → pmet_HMR_9804 | mitochondria | - | HSD3B7 or DHRS2 or HTATIP2 or RDH10 or CBR4 or CTBP1 or RDH13 or BDH2 or SDR16C5 or HSD11B2 or SDR42E1 or WWOX or AKR1C1 or ADH5 or AKR1B10 or HSD17B11 or HSD17B8 or RDH14 | -
(No1) | pmet_HMR_9804 [mitochondria] + 0.0015753 prot_Q9H2F3 [extracellular] → H+ [mitochondria] + NADPH [mitochondria] + 3-oxopropionyl-CoA [mitochondria] | several | - | HSD3B7 | -
(reversible) (arm) | H+ + NADPH + 3-oxopropionyl-CoA → pmet_HMR_9804_REV | mitochondria | - | HSD3B7 or DHRS2 or HTATIP2 or RDH10 or CBR4 or CTBP1 or RDH13 or BDH2 or SDR16C5 or HSD11B2 or SDR42E1 or WWOX or AKR1C1 or ADH5 or AKR1B10 or HSD17B11 or HSD17B8 or RDH14 | -
(reversible) (No1) | 0.0015753 prot_Q9H2F3 [extracellular] + pmet_HMR_9804_REV [mitochondria] → 3-hydroxypropionyl-CoA [mitochondria] + NADP+ [mitochondria] | several | - | HSD3B7 | -
(reversible) (No2) | 1.5518e-06 prot_Q13268 [extracellular] + pmet_HMR_9804_REV [mitochondria] → 3-hydroxypropionyl-CoA [mitochondria] + NADP+ [mitochondria] | several | - | DHRS2 | -
(reversible) (No3) | 1.5518e-06 prot_Q9BUP3 [extracellular] + pmet_HMR_9804_REV [mitochondria] → 3-hydroxypropionyl-CoA [mitochondria] + NADP+ [mitochondria] | several | - | HTATIP2 | -
(reversible) (No4) | 0.50505 prot_Q8IZV5 [extracellular] + pmet_HMR_9804_REV [mitochondria] → 3-hydroxypropionyl-CoA [mitochondria] + NADP+ [mitochondria] | several | - | RDH10 | -
(reversible) (No5) | 1.5518e-06 prot_Q8N4T8 [extracellular] + pmet_HMR_9804_REV [mitochondria] → 3-hydroxypropionyl-CoA [mitochondria] + NADP+ [mitochondria] | several | - | CBR4 | -
(reversible) (No6) | 1.5518e-06 prot_Q13363 [extracellular] + pmet_HMR_9804_REV [mitochondria] → 3-hydroxypropionyl-CoA [mitochondria] + NADP+ [mitochondria] | several | - | CTBP1 | -
(reversible) (No7) | 1.5518e-06 prot_Q8NBN7 [extracellular] + pmet_HMR_9804_REV [mitochondria] → 3-hydroxypropionyl-CoA [mitochondria] + NADP+ [mitochondria] | several | - | RDH13 | -
(reversible) (No8) | 0.00054825 prot_Q9BUT1 [extracellular] + pmet_HMR_9804_REV [mitochondria] → 3-hydroxypropionyl-CoA [mitochondria] + NADP+ [mitochondria] | several | - | BDH2 | -
(reversible) (No9) | 0.013889 prot_Q8N3Y7 [extracellular] + pmet_HMR_9804_REV [mitochondria] → 3-hydroxypropionyl-CoA [mitochondria] + NADP+ [mitochondria] | several | - | SDR16C5 | -
(reversible) (No10) | 1.5518e-06 prot_P80365 [extracellular] + pmet_HMR_9804_REV [mitochondria] → 3-hydroxypropionyl-CoA [mitochondria] + NADP+ [mitochondria] | several | - | HSD11B2 | -
(reversible) (No11) | 1.5518e-06 prot_Q8WUS8 [extracellular] + pmet_HMR_9804_REV [mitochondria] → 3-hydroxypropionyl-CoA [mitochondria] + NADP+ [mitochondria] | several | - | SDR42E1 | -
(reversible) (No12) | 1.5518e-06 prot_Q9NZC7 [extracellular] + pmet_HMR_9804_REV [mitochondria] → 3-hydroxypropionyl-CoA [mitochondria] + NADP+ [mitochondria] | several | - | WWOX | -
(reversible) (No13) | 0.00019425 prot_Q04828 [extracellular] + pmet_HMR_9804_REV [mitochondria] → 3-hydroxypropionyl-CoA [mitochondria] + NADP+ [mitochondria] | several | - | AKR1C1 | -
(reversible) (No14) | 5.7774e-08 prot_P11766 [extracellular] + pmet_HMR_9804_REV [mitochondria] → 3-hydroxypropionyl-CoA [mitochondria] + NADP+ [mitochondria] | several | - | ADH5 | -
(reversible) (No15) | 1.5518e-06 prot_O60218 [extracellular] + pmet_HMR_9804_REV [mitochondria] → 3-hydroxypropionyl-CoA [mitochondria] + NADP+ [mitochondria] | several | - | AKR1B10 | -
(reversible) (No16) | 4.7893e-05 prot_Q8NBQ5 [extracellular] + pmet_HMR_9804_REV [mitochondria] → 3-hydroxypropionyl-CoA [mitochondria] + NADP+ [mitochondria] | several | - | HSD17B11 | -
(reversible) (No17) | 4.7893e-05 prot_Q92506 [extracellular] + pmet_HMR_9804_REV [mitochondria] → 3-hydroxypropionyl-CoA [mitochondria] + NADP+ [mitochondria] | several | - | HSD17B8 | -
(reversible) (No18) | 1.5518e-06 prot_Q9HBH5 [extracellular] + pmet_HMR_9804_REV [mitochondria] → 3-hydroxypropionyl-CoA [mitochondria] + NADP+ [mitochondria] | several | - | RDH14 | -
(No2) | pmet_HMR_9804 [mitochondria] + 1.1067e-06 prot_Q13268 [extracellular] → H+ [mitochondria] + NADPH [mitochondria] + 3-oxopropionyl-CoA [mitochondria] | several | - | DHRS2 | -
(No3) | pmet_HMR_9804 [mitochondria] + 1.1067e-06 prot_Q9BUP3 [extracellular] → H+ [mitochondria] + NADPH [mitochondria] + 3-oxopropionyl-CoA [mitochondria] | several | - | HTATIP2 | -
(No4) | pmet_HMR_9804 [mitochondria] + 0.15432 prot_Q8IZV5 [extracellular] → H+ [mitochondria] + NADPH [mitochondria] + 3-oxopropionyl-CoA [mitochondria] | several | - | RDH10 | -
(No5) | pmet_HMR_9804 [mitochondria] + 1.1067e-06 prot_Q8N4T8 [extracellular] → H+ [mitochondria] + NADPH [mitochondria] + 3-oxopropionyl-CoA [mitochondria] | several | - | CBR4 | -
(No6) | pmet_HMR_9804 [mitochondria] + 1.1067e-06 prot_Q13363 [extracellular] → H+ [mitochondria] + NADPH [mitochondria] + 3-oxopropionyl-CoA [mitochondria] | several | - | CTBP1 | -
(No7) | pmet_HMR_9804 [mitochondria] + 1.1067e-06 prot_Q8NBN7 [extracellular] → H+ [mitochondria] + NADPH [mitochondria] + 3-oxopropionyl-CoA [mitochondria] | several | - | RDH13 | -
(No8) | pmet_HMR_9804 [mitochondria] + 0.00054825 prot_Q9BUT1 [extracellular] → H+ [mitochondria] + NADPH [mitochondria] + 3-oxopropionyl-CoA [mitochondria] | several | - | BDH2 | -
(No9) | pmet_HMR_9804 [mitochondria] + 0.013889 prot_Q8N3Y7 [extracellular] → H+ [mitochondria] + NADPH [mitochondria] + 3-oxopropionyl-CoA [mitochondria] | several | - | SDR16C5 | -
(No10) | pmet_HMR_9804 [mitochondria] + 1.1067e-06 prot_P80365 [extracellular] → H+ [mitochondria] + NADPH [mitochondria] + 3-oxopropionyl-CoA [mitochondria] | several | - | HSD11B2 | -
(No11) | pmet_HMR_9804 [mitochondria] + 1.1067e-06 prot_Q8WUS8 [extracellular] → H+ [mitochondria] + NADPH [mitochondria] + 3-oxopropionyl-CoA [mitochondria] | several | - | SDR42E1 | -
(No12) | pmet_HMR_9804 [mitochondria] + 1.1067e-06 prot_Q9NZC7 [extracellular] → H+ [mitochondria] + NADPH [mitochondria] + 3-oxopropionyl-CoA [mitochondria] | several | - | WWOX | -
(No13) | pmet_HMR_9804 [mitochondria] + 0.00018275 prot_Q04828 [extracellular] → H+ [mitochondria] + NADPH [mitochondria] + 3-oxopropionyl-CoA [mitochondria] | several | - | AKR1C1 | -
(No14) | 9.812e-07 prot_P11766 [extracellular] + pmet_HMR_9804 [mitochondria] → H+ [mitochondria] + NADPH [mitochondria] + 3-oxopropionyl-CoA [mitochondria] | several | - | ADH5 | -
(No15) | 1.1067e-06 prot_O60218 [extracellular] + pmet_HMR_9804 [mitochondria] → H+ [mitochondria] + NADPH [mitochondria] + 3-oxopropionyl-CoA [mitochondria] | several | - | AKR1B10 | -
(No16) | pmet_HMR_9804 [mitochondria] + 4.7893e-05 prot_Q8NBQ5 [extracellular] → H+ [mitochondria] + NADPH [mitochondria] + 3-oxopropionyl-CoA [mitochondria] | several | - | HSD17B11 | -
(No17) | pmet_HMR_9804 [mitochondria] + 4.7893e-05 prot_Q92506 [extracellular] → H+ [mitochondria] + NADPH [mitochondria] + 3-oxopropionyl-CoA [mitochondria] | several | - | HSD17B8 | -
(No18) | pmet_HMR_9804 [mitochondria] + 1.1067e-06 prot_Q9HBH5 [extracellular] → H+ [mitochondria] + NADPH [mitochondria] + 3-oxopropionyl-CoA [mitochondria] | several | - | RDH14 | -

Genes: ACSS2, ACSS1, ACAD10, ACADM, ACADS, ACAD8, ACAD9, ACADSB, ACAD11, BCKDHB, DLD, DBT, BCKDHA, MLYCD, ALDH6A1, DHCR24, HIBCH, HSD3B7, DHRS2, HTATIP2, RDH10, CBR4, CTBP1, RDH13, BDH2, SDR16C5, HSD11B2, SDR42E1, WWOX, AKR1C1, ADH5, AKR1B10, HSD17B11, HSD17B8, RDH14, ACAT1